Organism: Homo sapiens
Category: Metabolic

## Summary
A triglyceride (TG, triacylglycerol, TAG, or triacylglyceride) is an ester derived from glycerol and three fatty acids. Triglycerides are the main constituents of body fat in humans and other animals, as well as vegetable fat. They are also present in the blood to enable the bidirectional transference of adipose fat and blood glucose from the liver, and are a major component of human skin oils. (Wikipedia) De novo biosynthesis of triglycerides is also known as the phosphatidic acid pathway, and it is mainly associated with the liver and adipose tissue. All membrane-localized enzymes are coloured dark green in the image. First, dihydroxyacetone phosphate (or glycerone phosphate) from glycolysis is used by the cytosolic enzyme glycerol-3-phosphate dehydrogenase [NAD(+)] to synthesize sn-glycerol 3-phosphate. Second, the mitochondrial outer membrane enzyme glycerol-3-phosphate acyltransferase esterifies an acyl-group to the sn-1 position of sn-glycerol 3-phosphate to form 1-acyl-sn-glycerol 3-phosphate (lysophosphatidic acid or LPA). The next three steps are localized to the endoplasmic reticulum membrane. The enzyme 1-acyl-sn-glycerol-3-phosphate acyltransferase converts LPA into phosphatidic acid (1,2-diacyl-sn-glycerol 3-phosphate) by esterifying an acyl-group to the sn-2 position of the glycerol backbone. Next, magnesium-dependent phosphatidate phosphatase catalyzes the conversion of phosphatidic acid into diacylglycerol. Last, the enzyme diacylglycerol O-acyltransferase synthesizes triacylglycerol from diacylglycerol and a fatty acyl-CoA.

## Reactions and transport
1. NADH + Dihydroxyacetone phosphate + Hydrogen Ion => NAD + Glycerol 3-phosphate; catalyst: Glycerol-3-phosphate dehydrogenase [NAD(+)], cytoplasmic (GPD1)
2. Anteisoheneicosanoyl-CoA + Glycerol 3-phosphate => Coenzyme A + LPA(a-21:0/0:0); catalyst: Glycerol-3-phosphate acyltransferase 1, mitochondrial (GPAM)
3. LPA(a-21:0/0:0) + Isoeicosanoyl-CoA => Coenzyme A + PA(a-21:0/i-20:0); catalyst: 1-acyl-sn-glycerol-3-phosphate acyltransferase alpha (AGPAT1)
4. Water + PA(a-21:0/i-20:0) => DG(a-21:0/i-20:0/0:0) + Phosphate; catalyst: Phosphatidate phosphatase LPIN1 (LPIN1)
5. DG(a-21:0/i-20:0/0:0) + Tridecanoyl-CoA => Coenzyme A + TG(a-21:0/i-20:0/13:0); catalyst: Diacylglycerol O-acyltransferase 1 (DGAT1)

## Linked pathways
Glycolysis via Dihydroxyacetone phosphate

## Proteins
Glycerol-3-phosphate acyltransferase 1, mitochondrial (GPAM, Q9HCL2); Glycerol-3-phosphate dehydrogenase [NAD(+)], cytoplasmic (GPD1, P21695); 1-acyl-sn-glycerol-3-phosphate acyltransferase alpha (AGPAT1, Q99943); Diacylglycerol O-acyltransferase 1 (DGAT1, O75907); Phosphatidate phosphatase LPIN1 (LPIN1, Q14693)

## Metabolites
Anteisoheneicosanoyl-CoA; Coenzyme A; DG(a-21:0/i-20:0/0:0); Dihydroxyacetone phosphate; Glycerol 3-phosphate; Hydrogen Ion; Isoeicosanoyl-CoA; LPA(a-21:0/0:0); NAD; NADH; PA(a-21:0/i-20:0); Phosphate; TG(a-21:0/i-20:0/13:0); Tridecanoyl-CoA; Water

## References
PMID 18238778, PMID 21873652, PMID 16214399, PMID 8944226, PMID 24549054, PMID 7772607, PMID 14702039, PMID 17974005

Pathway: De Novo Triacylglycerol Biosynthesis TG(a-21:0/i-20:0/13:0) (SMP0038621, PW039525)